One subsystem of Cecum.out.p_ctg.gfa.seq.fa.len.linear.fa.bin.510 (ParkinsonLab/ChickenGIT_modeling), a genome-scale metabolic model of an organism or community that the file does not name: 6 reactions and 4 genes.

- Phosphate + Acetyl-CoA ⇌ CoA + Acetylphosphate in the cytosol. acetyl-CoA:phosphate acetyltransferase (EC 2.3.1.8), encoded by sequence_2_679801_680790.
- ATP + Acetate ⇌ ADP + Acetylphosphate in the cytosol. ATP:acetate phosphotransferase (EC 2.7.2.1), encoded by sequence_2_680884_682065 or sequence_2_682676_683854.
- NADP + 5-10-Methylenetetrahydrofolate ⇌ NADPH + 5-10-Methenyltetrahydrofolate in the cytosol. 5,10-methylenetetrahydrofolate:NADP+ oxidoreductase (EC 1.5.1.5), encoded by sequence_1_361459_360629.
- H2O + 5-10-Methenyltetrahydrofolate ⇌ H+ + 10-Formyltetrahydrofolate in the cytosol. 5,10-Methenyltetrahydrofolate 5-hydrolase(decyclizing) (EC 3.5.4.9), encoded by sequence_1_361459_360629.
- H2O + Glycine + 5-10-Methylenetetrahydrofolate ⇌ Tetrahydrofolate + L-Serine in the cytosol. 5,10-Methylenetetrahydrofolate:glycine hydroxymethyltransferase (EC 2.1.2.1), no gene assigned.
- L-Serine + H4MPT → H2O + Glycine + 5,10-Methylenetetrahydromethanopterin in the cytosol. 5,10-methylenetetrahydromethanopterin:glycine hydroxymethyltransferase (EC 2.1.2.1), no gene assigned. Closed in the default model.

Subsystem: purine nucleobases degradation II (anaerobic)